One subsystem of Generated by homology with MetaCyc database (JunGeng/Microbiota-D3), a genome-scale metabolic model of Pseudocoprococcus catus: 5 reactions and 6 genes.

1. D-alanine-D-alanine ligase;D-alaninemdashD-alanine ligase;D-alanine--D-alanine ligase;D-alanine:D-alanine ligase, EC 6.3.2.4
   ATP + 2 D-alanine => ADP + D-alanyl-D-alanine + H+ + phosphate  (system)
   Genes: WP_117527381.1

2. UDP-N-acetylmuramoyl-tripeptide--D-alanyl-D-alanine ligase, EC 6.3.2.10
   ATP + UDP-N-acetyl-alpha-D-muramoyl-L-alanyl-gamma-D-glutamyl-L-lysine + D-alanyl-D-alanine => ADP + UDP-N-acetyl-alpha-D-muramoyl-L-alanyl-gamma-D-glutamyl-L-lysyl-D-alanyl-D-alanine + H+ + phosphate  (system)
   Genes: WP_117527276.1

3. UDP-N-acetylmuramoyl-L-alanyl-D-glutamate--L-lysine ligase;UDP-N-acetylmuramoyl-L-alanyl-D-glutamate--lysine ligase, EC 6.3.2.7
   ATP + L-lysine + UDP-N-acetyl-alpha-D-muramoyl-L-alanyl-D-glutamate => ADP + UDP-N-acetyl-alpha-D-muramoyl-L-alanyl-gamma-D-glutamyl-L-lysine + H+ + phosphate  (system)
   Genes: WP_117527622.1

4. UDP-N-acetylglucosamine 1-carboxyvinyltransferase;UDP-N-acetylglucosamine enolpyruvyl transferase, EC 2.5.1.7
   phosphoenolpyruvate + UDP-N-acetyl-alpha-D-glucosamine => phosphate + UDP-N-acetyl-alpha-D-glucosamine-enolpyruvate  (system)
   Genes: WP_015513574.1 or WP_117528643.1

5. UDP-N-acetylmuramatemdashL-alanine ligase;UDP-N-acetylmuramate--L-alanine ligase;UDP-N-acetylmuramoyl--L-alanine ligase, EC 6.3.2.8
   ATP + L-alanine + UDP-N-acetyl-alpha-D-muramate => ADP + UDP-N-acetyl-alpha-D-muramoyl-L-alanine + H+ + phosphate  (system)
   Genes: WP_117528376.1

Subsystem: UDP-N-acetylmuramoyl-pentapeptide biosynthesis II (lysine-containing)